Cardiolipin Biosynthesis CL(i-13:0/a-17:0/i-22:0/i-17:0)[rac] (SMP0421423)

Organism: Mus musculus
Category: Metabolite Pathway / Metabolic

Summary
Cardiolipin (CL) is an important component of the inner mitochondrial membrane where it constitutes about 20% of the total lipid composition. It is essential for the optimal function of numerous enzymes that are involved in mitochondrial energy metabolism (Wikipedia). Cardiolipin biosynthesis occurs mainly in the mitochondria, but there also exists an alternative synthesis route for CDP-diacylglycerol that takes place in the endoplasmic reticulum. This second route may supplement this pathway. All membrane-localized enzymes are coloured dark green in the image. First, dihydroxyacetone phosphate (or glycerone phosphate) from glycolysis is used by the cytosolic enzyme glycerol-3-phosphate dehydrogenase [NAD(+)] to synthesize sn-glycerol 3-phosphate. Second, the mitochondrial outer membrane enzyme glycerol-3-phosphate acyltransferase esterifies an acyl-group to the sn-1 position of sn-glycerol 3-phosphate to form 1-acyl-sn-glycerol 3-phosphate (lysophosphatidic acid or LPA). Third, the enzyme 1-acyl-sn-glycerol-3-phosphate acyltransferase converts LPA into phosphatidic acid (PA or 1,2-diacyl-sn-glycerol 3-phosphate) by esterifying an acyl-group to the sn-2 position of the glycerol backbone. PA is then transferred to the inner mitochondrial membrane to continue cardiolipin synthesis. Fourth, magnesium-dependent phosphatidate cytidylyltransferase catalyzes the conversion of PA into CDP-diacylglycerol. Fifth, CDP-diacylglycerol--glycerol-3-phosphate 3-phosphatidyltransferase synthesizes phosphatidylglycerophosphate (PGP). Sixth, phosphatidylglycerophosphatase and protein-tyrosine phosphatase dephosphorylates PGP to form phosphatidylglycerol (PG). Last, cardiolipin synthase catalyzes the synthesis of cardiolipin by transferring a phosphatidyl group from a second CDP-diacylglycerol to PG. It requires a divalent metal cation cofactor.

References
PMID 3027100, PMID 3755721, PMID 3015943, PMID 1721057, PMID 16682971, PMID 16141072